A KEGG organism pathway
Organism: Sphingopyxis sp. QXT-31 (Prokaryotes > Bacteria > Alphaproteobacteria > Sphingopyxis)
The steps and any description are KEGG's general ones. This genome's genes are matched to them by orthology.

Genes
BWQ93_18120: 16S ribosomal RNA [K01977]
BWQ93_18135: 23S ribosomal RNA [K01980]
rrf (BWQ93_18140): 5S ribosomal RNA [K01985]
BWQ93_03120: 30S ribosomal protein S1 [K02945]
BWQ93_10185: 30S ribosomal protein S2 [K02967]
BWQ93_16110: 30S ribosomal protein S3 [K02982]
BWQ93_03915: 30S ribosomal protein S4 [K02986]
BWQ93_16165: 30S ribosomal protein S5 [K02988]
BWQ93_00425: 30S ribosomal protein S6 [K02990]
BWQ93_16060: 30S ribosomal protein S7 [K02992]
BWQ93_16150: 30S ribosomal protein S8 [K02994]
BWQ93_11370: 30S ribosomal protein S9 [K02996]
BWQ93_16075: 30S ribosomal protein S10 [K02946]
BWQ93_18800: 30S ribosomal protein S11 [K02948]
BWQ93_16055: 30S ribosomal protein S12 [K02950]
BWQ93_18805: 30S ribosomal protein S13 [K02952]
BWQ93_16145: 30S ribosomal protein S14 [K02954]
BWQ93_12655: 30S ribosomal protein S15 [K02956]
BWQ93_13300: 30S ribosomal protein S16 [K02959]
BWQ93_16125: 30S ribosomal protein S17 [K02961]
BWQ93_00420: 30S ribosomal protein S18 [K02963]
BWQ93_16100: 30S ribosomal protein S19 [K02965]
BWQ93_17400: 30S ribosomal protein S20 [K02968]
BWQ93_08650: 30S ribosomal protein S21 [K02970]
BWQ93_00685: 50S ribosomal protein L1 [K02863]
BWQ93_16095: 50S ribosomal protein L2 [K02886]
BWQ93_16080: 50S ribosomal protein L3 [K02906]
BWQ93_16085: 50S ribosomal protein L4 [K02926]
BWQ93_16140: 50S ribosomal protein L5 [K02931]
BWQ93_16155: 50S ribosomal protein L6 [K02933]
BWQ93_00415: 50S ribosomal protein L9 [K02939]
BWQ93_00750: 50S ribosomal protein L10 [K02864]
BWQ93_00680: 50S ribosomal protein L11 [K02867]
BWQ93_00755: 50S ribosomal protein L7/L12 [K02935]
BWQ93_18455: hypothetical protein [K02935]
BWQ93_11375: 50S ribosomal protein L13 [K02871]
BWQ93_16130: 50S ribosomal protein L14 [K02874]
BWQ93_16180: 50S ribosomal protein L15 [K02876]
BWQ93_16115: 50S ribosomal protein L16 [K02878]
BWQ93_18790: 50S ribosomal protein L17 [K02879]
BWQ93_16160: 50S ribosomal protein L18 [K02881]
BWQ93_13250: 50S ribosomal protein L19 [K02884]
BWQ93_16255: 50S ribosomal protein L20 [K02887]
BWQ93_13450: 50S ribosomal protein L21 [K02888]
BWQ93_16105: 50S ribosomal protein L22 [K02890]
BWQ93_16090: 50S ribosomal protein L23 [K02892]
BWQ93_16135: 50S ribosomal protein L24 [K02895]
BWQ93_08025: 50S ribosomal protein L25/general stress protein Ctc [K02897]
BWQ93_13455: 50S ribosomal protein L27 [K02899]
BWQ93_17220: 50S ribosomal protein L28 [K02902]
BWQ93_16120: 50S ribosomal protein L29 [K02904]
BWQ93_16170: 50S ribosomal protein L30 [K02907]
BWQ93_10130: 50S ribosomal protein L31 [K02909]
BWQ93_08775: 50S ribosomal protein L32 [K02911]
BWQ93_16320: 50S ribosomal protein L33 [K02913]
BWQ93_17485: 50S ribosomal protein L34 [K02914]
BWQ93_16260: 50S ribosomal protein L35 [K02916]
BWQ93_16395: 50S ribosomal protein L36 [K02919]

This pathway is Ribosome - Sphingopyxis sp. QXT-31.
KEGG pathway sphq03010
Class: Genetic Information Processing > Translation
